Cardiolipin Biosynthesis CL(18:0/18:1(11Z)/22:6(4Z,7Z,10Z,13Z,16Z,19Z)/18:1(11Z)) (SMP0028149, PW029026)

Organism: Homo sapiens
Category: Metabolite Pathway / Metabolic

Reactions and transport
1. NADH + Dihydroxyacetone phosphate + Hydrogen Ion => NAD + Glycerol 3-phosphate; catalyst: Glycerol-3-phosphate dehydrogenase [NAD(+)], cytoplasmic (GPD1)
2. Stearoyl-CoA + Glycerol 3-phosphate => Coenzyme A + LPA(18:0/0:0); catalyst: Glycerol-3-phosphate acyltransferase 1, mitochondrial (GPAM)
3. LPA(18:0/0:0) + cis-Vaccenoyl-CoA => Coenzyme A + PA(18:0/18:1(11Z)); catalyst: 1-acyl-sn-glycerol-3-phosphate acyltransferase epsilon (AGPAT5)
4. Cytidine triphosphate + PA(18:0/18:1(11Z)) => CDP-DG(18:0/18:1(11Z)) + Pyrophosphate; catalyst: Phosphatidate cytidylyltransferase 2 (CDS2); EC 2.7.7.41
5. CDP-DG(18:0/18:1(11Z)) + Glycerol 3-phosphate => Cytidine monophosphate + PGP(18:0/18:1(11Z)); catalyst: CDP-diacylglycerol--glycerol-3-phosphate 3-phosphatidyltransferase, mitochondrial (PGS1); EC 2.7.8.5
6. Water + PGP(18:0/18:1(11Z)) => PG(18:0/18:1(11Z)) + Phosphate; catalyst: Phosphatidylglycerophosphatase and protein-tyrosine phosphatase 1 (PTPMT1)
7. CDP-DG(22:6(4Z,7Z,10Z,13Z,16Z,19Z)/18:1(11Z)) + PG(18:0/18:1(11Z)) => Cytidine monophosphate + CL(18:0/18:1(11Z)/22:6(4Z,7Z,10Z,13Z,16Z,19Z)/18:1(11Z)); catalyst: Cardiolipin synthase (CRLS1)

Linked pathways
Glycolysis via Dihydroxyacetone phosphate

Proteins
Phosphatidate cytidylyltransferase 2 (CDS2, O95674); Cardiolipin synthase (CRLS1, Q9UJA2); CDP-diacylglycerol--glycerol-3-phosphate 3-phosphatidyltransferase, mitochondrial (PGS1, Q32NB8); Glycerol-3-phosphate acyltransferase 1, mitochondrial (GPAM, Q9HCL2); Glycerol-3-phosphate dehydrogenase [NAD(+)], cytoplasmic (GPD1, P21695); Phosphatidylglycerophosphatase and protein-tyrosine phosphatase 1 (PTPMT1, Q8WUK0); 1-acyl-sn-glycerol-3-phosphate acyltransferase epsilon (AGPAT5, Q9NUQ2)

Metabolites
CDP-DG(18:0/18:1(11Z)); CDP-DG(22:6(4Z,7Z,10Z,13Z,16Z,19Z)/18:1(11Z)); CL(18:0/18:1(11Z)/22:6(4Z,7Z,10Z,13Z,16Z,19Z)/18:1(11Z)); Coenzyme A; Cytidine monophosphate; Cytidine triphosphate; Dihydroxyacetone phosphate; Glycerol 3-phosphate; Hydrogen Ion; LPA(18:0/0:0); NAD; NADH; PA(18:0/18:1(11Z)); PG(18:0/18:1(11Z)); PGP(18:0/18:1(11Z)); Phosphate; Pyrophosphate; Stearoyl-CoA; Water; cis-Vaccenoyl-CoA

Summary
Cardiolipin (CL) is an important component of the inner mitochondrial membrane where it constitutes about 20% of the total lipid composition. It is essential for the optimal function of numerous enzymes that are involved in mitochondrial energy metabolism. (Wikipedia) Cardiolipin biosynthesis occurs mainly in the mitochondria, but there also exists an alternative synthesis route for CDP-diacylglycerol that takes place in the endoplasmic reticulum. This second route may supplement this pathway. All membrane-localized enzymes are coloured dark green in the image. First, dihydroxyacetone phosphate (or glycerone phosphate) from glycolysis is used by the cytosolic enzyme glycerol-3-phosphate dehydrogenase [NAD(+)] to synthesize sn-glycerol 3-phosphate. Second, the mitochondrial outer membrane enzyme glycerol-3-phosphate acyltransferase esterifies an acyl-group to the sn-1 position of sn-glycerol 3-phosphate to form 1-acyl-sn-glycerol 3-phosphate (lysophosphatidic acid or LPA). Third, the enzyme 1-acyl-sn-glycerol-3-phosphate acyltransferase converts LPA into phosphatidic acid (PA or 1,2-diacyl-sn-glycerol 3-phosphate) by esterifying an acyl-group to the sn-2 position of the glycerol backbone. PA is then transferred to the inner mitochondrial membrane to continue cardiolipin synthesis. Fourth, magnesium-dependent phosphatidate cytidylyltransferase catalyzes the conversion of PA into CDP-diacylglycerol. Fifth, CDP-diacylglycerol--glycerol-3-phosphate 3-phosphatidyltransferase synthesizes phosphatidylglycerophosphate (PGP). Sixth, phosphatidylglycerophosphatase and protein-tyrosine phosphatase dephosphorylates PGP to form phosphatidylglycerol (PG). Last, cardiolipin synthase catalyzes the synthesis of cardiolipin by transferring a phosphatidyl group from a second CDP-diacylglycerol to PG. It requires a divalent metal cation cofactor.

References
PMID 16678169, PMID 21173190, PMID 22409430, PMID 18238778, PMID 16460752, PMID 24549054, PMID 7772607, PMID 14702039, PMID 17974005